Organism: Homo sapiens
Category: Metabolic

Summary
A triglyceride (TG, triacylglycerol, TAG, or triacylglyceride) is an ester derived from glycerol and three fatty acids. Triglycerides are the main constituents of body fat in humans and other animals, as well as vegetable fat. They are also present in the blood to enable the bidirectional transference of adipose fat and blood glucose from the liver, and are a major component of human skin oils. (Wikipedia) De novo biosynthesis of triglycerides is also known as the phosphatidic acid pathway, and it is mainly associated with the liver and adipose tissue. All membrane-localized enzymes are coloured dark green in the image. First, dihydroxyacetone phosphate (or glycerone phosphate) from glycolysis is used by the cytosolic enzyme glycerol-3-phosphate dehydrogenase [NAD(+)] to synthesize sn-glycerol 3-phosphate. Second, the mitochondrial outer membrane enzyme glycerol-3-phosphate acyltransferase esterifies an acyl-group to the sn-1 position of sn-glycerol 3-phosphate to form 1-acyl-sn-glycerol 3-phosphate (lysophosphatidic acid or LPA). The next three steps are localized to the endoplasmic reticulum membrane. The enzyme 1-acyl-sn-glycerol-3-phosphate acyltransferase converts LPA into phosphatidic acid (1,2-diacyl-sn-glycerol 3-phosphate) by esterifying an acyl-group to the sn-2 position of the glycerol backbone. Next, magnesium-dependent phosphatidate phosphatase catalyzes the conversion of phosphatidic acid into diacylglycerol. Last, the enzyme diacylglycerol O-acyltransferase synthesizes triacylglycerol from diacylglycerol and a fatty acyl-CoA.

Steps
1. NADH + Dihydroxyacetone phosphate + Hydrogen Ion => NAD + Glycerol 3-phosphate; catalyst: Glycerol-3-phosphate dehydrogenase [NAD(+)], cytoplasmic (GPD1)
2. Anteisopentacosanoyl-CoA + Glycerol 3-phosphate => Coenzyme A + LPA(a-25:0/0:0); catalyst: Glycerol-3-phosphate acyltransferase 1, mitochondrial (GPAM)
3. LPA(a-25:0/0:0) + Isopentadecanoyl-CoA => Coenzyme A + PA(a-25:0/i-15:0); catalyst: 1-acyl-sn-glycerol-3-phosphate acyltransferase alpha (AGPAT1)
4. Water + PA(a-25:0/i-15:0) => DG(a-25:0/i-15:0/0:0) + Phosphate; catalyst: Phosphatidate phosphatase LPIN1 (LPIN1)
5. Heptadecanoyl-CoA + DG(a-25:0/i-15:0/0:0) => Coenzyme A + TG(a-25:0/i-15:0/17:0); catalyst: Diacylglycerol O-acyltransferase 1 (DGAT1)

Linked pathways
Glycolysis via Dihydroxyacetone phosphate

Proteins
Glycerol-3-phosphate acyltransferase 1, mitochondrial (GPAM, Q9HCL2); Glycerol-3-phosphate dehydrogenase [NAD(+)], cytoplasmic (GPD1, P21695); 1-acyl-sn-glycerol-3-phosphate acyltransferase alpha (AGPAT1, Q99943); Diacylglycerol O-acyltransferase 1 (DGAT1, O75907); Phosphatidate phosphatase LPIN1 (LPIN1, Q14693)

Metabolites
Anteisopentacosanoyl-CoA; Coenzyme A; DG(a-25:0/i-15:0/0:0); Dihydroxyacetone phosphate; Glycerol 3-phosphate; Heptadecanoyl-CoA; Hydrogen Ion; Isopentadecanoyl-CoA; LPA(a-25:0/0:0); NAD; NADH; PA(a-25:0/i-15:0); Phosphate; TG(a-25:0/i-15:0/17:0); Water

References
PMID 18238778, PMID 21873652, PMID 16214399, PMID 8944226, PMID 24549054, PMID 7772607, PMID 14702039, PMID 17974005

Pathway: De Novo Triacylglycerol Biosynthesis TG(a-25:0/i-15:0/17:0) (SMP0039351, PW040255)